A KEGG organism pathway
Organism: Variovorax paradoxus B4 (Prokaryotes > Bacteria > Betaproteobacteria > Variovorax)
Derived from the reference map by orthology, which does not show that the pathway is active here.

## Reaction sequence 1
(1) ADP => dADP. dADP + Thioredoxin disulfide + H2O <=> Thioredoxin + ADP (R02017, EC 1.17.4.1). Catalysed by ribonucleoside-diphosphate reductase alpha chain: nrdA (VAPA_1c10080), VAPA_2c04470; ribonucleoside-diphosphate reductase beta chain: nrdB (VAPA_1c10070).
(2) dADP <=> dATP. ATP + dADP <=> ADP + dATP (R01137, EC 2.7.4.6). Catalysed by nucleoside-diphosphate kinase: ndk (VAPA_1c23630).
(3) New starting compound: GDP => dGDP. dGDP + Thioredoxin disulfide + H2O <=> GDP + Thioredoxin (R02019, EC 1.17.4.1). Catalysed by ribonucleoside-diphosphate reductase alpha chain: nrdA, VAPA_2c04470; ribonucleoside-diphosphate reductase beta chain: nrdB.
(4) dGDP <=> dGTP. ATP + dGDP <=> ADP + dGTP (R01857, EC 2.7.4.6). Catalysed by nucleoside-diphosphate kinase: ndk.
(5) New starting compound: CDP => dCDP. dCDP + Thioredoxin disulfide + H2O <=> Thioredoxin + CDP (R02024, EC 1.17.4.1). Catalysed by ribonucleoside-diphosphate reductase alpha chain: nrdA, VAPA_2c04470; ribonucleoside-diphosphate reductase beta chain: nrdB.
(6) dCDP <=> dCTP. ATP + dCDP <=> ADP + dCTP (R02326, EC 2.7.4.6). Catalysed by nucleoside-diphosphate kinase: ndk.
(7) New starting compound: UDP <=> dUDP. dUDP + Thioredoxin disulfide + H2O <=> Thioredoxin + UDP (R02018, EC 1.17.4.1). Catalysed by ribonucleoside-diphosphate reductase alpha chain: nrdA, VAPA_2c04470; ribonucleoside-diphosphate reductase beta chain: nrdB.
(8) dUDP <=> dUTP. ATP + dUDP <=> ADP + dUTP (R02331, EC 2.7.4.6). Catalysed by nucleoside-diphosphate kinase: ndk.

## Reaction sequence 2
(1) UDP <=> dUDP. Reaction R02018 (nrdA, VAPA_2c04470, nrdB), as in step 7 of reaction sequence 1.
(2) dUDP <=> dUTP. Reaction R02331 (ndk), as in step 8 of reaction sequence 1.
(3) dUTP => dUMP. dUTP + H2O <=> dUMP + Diphosphate (R02100, EC 3.6.1.23). Catalysed by dUTP diphosphatase: dut (VAPA_1c35470).
(4) dUMP => dTMP. dUMP + 5,10-Methylenetetrahydrofolate <=> Dihydrofolate + dTMP (R02101, EC 2.1.1.45). Catalysed by thymidylate synthase: thyA (VAPA_1c17530).
(5) dTMP => dTDP. ATP + dTMP <=> ADP + dTDP (R02094, EC 2.7.4.9). Catalysed by dTMP kinase: tmk (VAPA_1c26970).
(6) dTDP <=> dTTP. ATP + dTDP <=> ADP + dTTP (R02093, EC 2.7.4.6). Catalysed by nucleoside-diphosphate kinase: ndk.

## Reaction sequence 3
(1) IMP => Xanthosine 5'-phosphate. IMP + NAD+ + H2O <=> Xanthosine 5'-phosphate + NADH + H+ (R01130, EC 1.1.1.205). Catalysed by IMP dehydrogenase: guaB (VAPA_1c27970).
(2) Xanthosine 5'-phosphate => GMP. ATP + Xanthosine 5'-phosphate + Ammonia <=> AMP + Diphosphate + GMP (R01230, EC 6.3.5.2). Catalysed by GMP synthase (glutamine-hydrolysing): guaA (VAPA_1c27940). Alternatively: ATP + Xanthosine 5'-phosphate + L-Glutamine + H2O <=> AMP + Diphosphate + GMP + L-Glutamate (R01231, EC 6.3.5.2). Catalysed by GMP synthase (glutamine-hydrolysing): guaA.
(3) GMP <=> GDP. ATP + GMP <=> ADP + GDP (R00332, EC 2.7.4.8). Catalysed by guanylate kinase: gmk (VAPA_1c44960).
(4) GDP <=> GTP. ATP + GDP <=> ADP + GTP (R00330, EC 2.7.4.6). Catalysed by nucleoside-diphosphate kinase: ndk.

## Reaction sequence 4
(1) UMP <=> UDP. ATP + UMP <=> ADP + UDP (R00158, EC 2.7.4.22). Catalysed by uridylate kinase: pyrH (VAPA_1c29510).
(2) UDP <=> UTP. ATP + UDP <=> ADP + UTP (R00156, EC 2.7.4.6). Catalysed by nucleoside-diphosphate kinase: ndk.
(3) UTP => CTP. ATP + UTP + Ammonia <=> ADP + Orthophosphate + CTP (R00571, EC 6.3.4.2). Catalysed by CTP synthase: pyrG (VAPA_1c35500). Alternatively: ATP + UTP + L-Glutamine + H2O <=> ADP + Orthophosphate + CTP + L-Glutamate (R00573, EC 6.3.4.2). Catalysed by CTP synthase: pyrG.
(4) CTP <=> CDP. ATP + CDP <=> ADP + CTP (R00570, EC 2.7.4.6). Catalysed by nucleoside-diphosphate kinase: ndk.

## Reaction sequence 5 (genes listed for only part of it)
(1) AMP => IMP. Reaction R00181. No gene is listed for this step.
(2) IMP => Inosine. IMP + H2O <=> Inosine + Orthophosphate (R01126, EC 3.1.3.5). Catalysed by 5'-nucleotidase: VAPA_1c11240, VAPA_1c35900; 5'/3'-nucleotidase: surE (VAPA_1c18840).
(3) From the substrate of step 1: AMP => Adenosine. AMP + H2O <=> Adenosine + Orthophosphate (R00183, EC 3.1.3.5). Catalysed by 5'-nucleotidase: VAPA_1c11240, VAPA_1c35900; 5'/3'-nucleotidase: surE.
(4) Adenosine => Inosine. Adenosine + H2O <=> Inosine + Ammonia (R01560, EC 3.5.4.4). Catalysed by purine-nucleoside/S-methyl-5'-thioadenosine phosphorylase / adenosine deaminase: VAPA_1c21410.
(5) Inosine <=> Hypoxanthine. Inosine + Orthophosphate <=> Hypoxanthine + alpha-D-Ribose 1-phosphate (R01863, EC 2.4.2.1). Catalysed by purine-nucleoside/S-methyl-5'-thioadenosine phosphorylase / adenosine deaminase: VAPA_1c21410; purine/pyrimidine-nucleoside phosphorylase: VAPA_1c38950.
(6) Hypoxanthine => Xanthine. Hypoxanthine + NAD+ + H2O <=> Xanthine + NADH + H+ (R01768, EC 1.17.1.4). Catalysed by xanthine dehydrogenase YagR molybdenum-binding subunit: VAPA_1c33270, VAPA_1c39230, VAPA_2c05780; xanthine dehydrogenase YagS FAD-binding subunit: VAPA_1c33280, VAPA_1c39220, VAPA_2c05770; xanthine dehydrogenase small subunit: VAPA_1c40270; xanthine dehydrogenase large subunit: VAPA_1c40260; xanthine dehydrogenase YagT iron-sulfur-binding subunit: VAPA_1c33290, VAPA_1c39210, VAPA_2c05760.
(7) Xanthine => Urate. Xanthine + NAD+ + H2O <=> Urate + NADH + H+ (R02103, EC 1.17.1.4). Catalysed by xanthine dehydrogenase YagR molybdenum-binding subunit: VAPA_1c33270, VAPA_1c39230, VAPA_2c05780; xanthine dehydrogenase YagS FAD-binding subunit: VAPA_1c33280, VAPA_1c39220, VAPA_2c05770; xanthine dehydrogenase small subunit: VAPA_1c40270; xanthine dehydrogenase large subunit: VAPA_1c40260; xanthine dehydrogenase YagT iron-sulfur-binding subunit: VAPA_1c33290, VAPA_1c39210, VAPA_2c05760.

## Reaction sequence 6
(1) IMP => N6-(1,2-Dicarboxyethyl)-AMP. GTP + IMP + L-Aspartate <=> GDP + Orthophosphate + N6-(1,2-Dicarboxyethyl)-AMP (R01135, EC 6.3.4.4). Catalysed by adenylosuccinate synthase: purA (VAPA_1c23780).
(2) N6-(1,2-Dicarboxyethyl)-AMP => AMP. N6-(1,2-Dicarboxyethyl)-AMP <=> Fumarate + AMP (R01083, EC 4.3.2.2). Catalysed by adenylosuccinate lyase: purB (VAPA_1c53580), purB (VAPA_2c11090).
(3) AMP <=> ADP. ATP + AMP <=> 2 ADP (R00127, EC 2.7.4.3). Catalysed by adenylate kinase: adk (VAPA_1c29140).
(4) ADP <=> ATP. ATP + NDP <=> ADP + Nucleoside triphosphate (R00331, EC 2.7.4.6). Catalysed by nucleoside-diphosphate kinase: ndk.

## Reaction sequence 7
(1) GMP => Guanosine. GMP + H2O <=> Guanosine + Orthophosphate (R01227, EC 3.1.3.5). Catalysed by 5'-nucleotidase: VAPA_1c11240, VAPA_1c35900; 5'/3'-nucleotidase: surE.
(2) Guanosine <=> Guanine. Guanosine + Orthophosphate <=> Guanine + alpha-D-Ribose 1-phosphate (R02147, EC 2.4.2.1). Catalysed by purine-nucleoside/S-methyl-5'-thioadenosine phosphorylase / adenosine deaminase: VAPA_1c21410; purine/pyrimidine-nucleoside phosphorylase: VAPA_1c38950.
(3) Guanine => Xanthine. Guanine + H2O <=> Xanthine + Ammonia (R01676, EC 3.5.4.3). Catalysed by guanine deaminase: guaD (VAPA_1c39980), VAPA_2c12430.
(4) Xanthine => Urate. Reaction R02103 (VAPA_1c33270, VAPA_1c39230, VAPA_2c05780, VAPA_1c33280, VAPA_1c39220, VAPA_2c05770, VAPA_1c40270, VAPA_1c40260, VAPA_1c33290, VAPA_1c39210, VAPA_2c05760), as in step 7 of reaction sequence 5.

## Further reactions
  AMP => Adenine. AMP + H2O <=> Adenine + D-Ribose 5-phosphate (R00182, EC 3.2.2.4). Catalysed by AMP nucleosidase: VAPA_1c51450.
  Adenine => Hypoxanthine. Adenine + H2O <=> Hypoxanthine + Ammonia (R01244, EC 3.5.4.2). Catalysed by adenine deaminase: VAPA_1c40070.
  GMP => IMP. IMP + Ammonia + NADP+ <=> GMP + NADPH + H+ (R01134, EC 1.7.1.7). Catalysed by GMP reductase: guaC (VAPA_1c16300).
  dGTP => Deoxyguanosine. dGTP + H2O <=> Deoxyguanosine + Triphosphate (R01856, EC 3.1.5.1). Catalysed by dGTPase: VAPA_1c12060.
  dGMP => Deoxyguanosine. dGMP + H2O <=> Deoxyguanosine + Orthophosphate (R01968, EC 3.1.3.5, 3.1.3.89). Catalysed by 5'-nucleotidase: VAPA_1c11240, VAPA_1c35900; 5'/3'-nucleotidase: surE; 5'-nucleotidase: VAPA_1c44850.
  dGMP <=> dGDP. ATP + dGMP <=> ADP + dGDP (R02090, EC 2.7.4.8). Catalysed by guanylate kinase: gmk.
  Cytosine => Uracil. Cytosine + H2O <=> Uracil + Ammonia (R00974, EC 3.5.4.1). Catalysed by cytosine/creatinine deaminase: codA (VAPA_1c28920), VAPA_1c49120, VAPA_1c53320.
  Uracil => UMP. UMP + Diphosphate <=> Uracil + 5-Phospho-alpha-D-ribose 1-diphosphate (R00966, EC 2.4.2.9). Catalysed by uracil phosphoribosyltransferase: upp (VAPA_1c28850); pyrimidine operon attenuation protein / uracil phosphoribosyltransferase: pyrR (VAPA_1c47560).
  UMP => Uridine. UMP + H2O <=> Uridine + Orthophosphate (R00963, EC 3.1.3.5). Catalysed by 5'-nucleotidase: VAPA_1c11240, VAPA_1c35900; 5'/3'-nucleotidase: surE.
  Uridine <=> Uracil. Uridine + Orthophosphate <=> Uracil + alpha-D-Ribose 1-phosphate (R01876, EC 2.4.2.2). Catalysed by purine/pyrimidine-nucleoside phosphorylase: VAPA_1c38950.
  CMP => Cytidine. CMP + H2O <=> Cytidine + Orthophosphate (R00511, EC 3.1.3.5). Catalysed by 5'-nucleotidase: VAPA_1c11240, VAPA_1c35900; 5'/3'-nucleotidase: surE.
  Cytidine <=> Cytosine. Cytidine + Orthophosphate <=> Cytosine + alpha-D-Ribose 1-phosphate (R02296, EC 2.4.2.2). Catalysed by purine/pyrimidine-nucleoside phosphorylase: VAPA_1c38950.
  dUMP => dUDP. ATP + dUMP <=> ADP + dUDP (R02098, EC 2.7.4.9). Catalysed by dTMP kinase: tmk.
  dUMP => Deoxyuridine. dUMP + H2O <=> Deoxyuridine + Orthophosphate (R02102, EC 3.1.3.5, 3.1.3.89). Catalysed by 5'-nucleotidase: VAPA_1c11240, VAPA_1c35900; 5'/3'-nucleotidase: surE; 5'-nucleotidase: VAPA_1c44850.
  dCMP => Deoxycytidine. dCMP + H2O <=> Deoxycytidine + Orthophosphate (R01664, EC 3.1.3.5, 3.1.3.89). Catalysed by 5'-nucleotidase: VAPA_1c11240, VAPA_1c35900; 5'/3'-nucleotidase: surE; 5'-nucleotidase: VAPA_1c44850.
  dCTP => dUTP. dCTP + H2O <=> dUTP + Ammonia (R02325, EC 3.5.4.13). Catalysed by dCTP deaminase: dcd (VAPA_1c39970).
  dTMP => Thymidine. dTMP + H2O <=> Thymidine + Orthophosphate (R01569, EC 3.1.3.5, 3.1.3.89). Catalysed by 5'-nucleotidase: VAPA_1c11240, VAPA_1c35900; 5'/3'-nucleotidase: surE; 5'-nucleotidase: VAPA_1c44850.
  Thymidine <=> Thymine. Thymidine + Orthophosphate <=> Thymine + 2-Deoxy-D-ribose 1-phosphate (R01570, EC 2.4.2.2, 2.4.2.4). Catalysed by thymidine phosphorylase: VAPA_2c03840; purine/pyrimidine-nucleoside phosphorylase: VAPA_1c38950.
  dTTP => dTMP. dTTP + H2O <=> dTMP + Diphosphate (R11323, EC 3.6.1.-). Catalysed by nucleoside triphosphate pyrophosphatase: maf (VAPA_1c28570).
  Adenosine <=> AMP. ATP + Adenosine <=> ADP + AMP (R00185, EC 2.7.1.20). Catalysed by adenosine kinase: VAPA_1c10050.
  Adenosine <=> Adenine. Adenosine + Orthophosphate <=> Adenine + alpha-D-Ribose 1-phosphate (R01561, EC 2.4.2.1). Catalysed by purine-nucleoside/S-methyl-5'-thioadenosine phosphorylase / adenosine deaminase: VAPA_1c21410; purine/pyrimidine-nucleoside phosphorylase: VAPA_1c38950.
  Xanthosine 5'-phosphate => Xanthosine. Xanthosine 5'-phosphate + H2O <=> Xanthosine + Orthophosphate (R02719, EC 3.1.3.5). Catalysed by 5'-nucleotidase: VAPA_1c11240, VAPA_1c35900; 5'/3'-nucleotidase: surE.
  Xanthosine <=> Xanthine. Xanthosine + Orthophosphate <=> Xanthine + alpha-D-Ribose 1-phosphate (R02297, EC 2.4.2.1). Catalysed by purine/pyrimidine-nucleoside phosphorylase: VAPA_1c38950.
  UTP => UMP. UTP + H2O <=> UMP + Diphosphate (R00662, EC 3.6.1.-). Catalysed by nucleoside triphosphate pyrophosphatase: maf; UTP pyrophosphatase: VAPA_1c15010.
  CTP => CMP. CTP + H2O <=> CMP + Diphosphate (R00515, EC 3.6.1.-). Catalysed by nucleoside triphosphate pyrophosphatase: maf.
  XTP => Xanthosine 5'-phosphate. XTP + H2O <=> Xanthosine 5'-phosphate + Diphosphate (R02720, EC 3.6.1.66). Catalysed by XTP/dITP diphosphohydrolase: VAPA_1c44910.
  dIDP <=> dITP. ATP + dIDP <=> ADP + dITP (R03530, EC 2.7.4.6). Catalysed by nucleoside-diphosphate kinase: ndk.
  dITP => 2'-Deoxyinosine 5'-phosphate. dITP + H2O <=> 2'-Deoxyinosine 5'-phosphate + Diphosphate (R03531, EC 3.6.1.66). Catalysed by XTP/dITP diphosphohydrolase: VAPA_1c44910.
  2'-Deoxyinosine 5'-phosphate => Deoxyinosine. 2'-Deoxyinosine 5'-phosphate + H2O <=> Deoxyinosine + Orthophosphate (R12958, EC 3.1.3.5, 3.1.3.89). Catalysed by 5'-nucleotidase: VAPA_1c11240, VAPA_1c35900; 5'/3'-nucleotidase: surE; 5'-nucleotidase: VAPA_1c44850.
  IDP <=> ITP. ATP + IDP <=> ADP + ITP (R00722, EC 2.7.4.6). Catalysed by nucleoside-diphosphate kinase: ndk.
  dAMP <=> dADP. ATP + dAMP <=> ADP + dADP (R01547, EC 2.7.4.3). Catalysed by adenylate kinase: adk.
  dAMP => Deoxyadenosine. dAMP + H2O <=> Deoxyadenosine + Orthophosphate (R02088, EC 3.1.3.5, 3.1.3.89). Catalysed by 5'-nucleotidase: VAPA_1c11240, VAPA_1c35900; 5'/3'-nucleotidase: surE; 5'-nucleotidase: VAPA_1c44850.

This pathway is Nucleotide metabolism - Variovorax paradoxus B4.
KEGG pathway vpd01232
Class: Pathway map

## Modules complete in this genome
  Adenine ribonucleotide biosynthesis, IMP => ADP,ATP (M00049)
  Guanine ribonucleotide biosynthesis, IMP => GDP,GTP (M00050)
  Pyrimidine ribonucleotide biosynthesis, UMP => UDP/UTP,CDP/CTP (M00052)
  Deoxyribonucleotide biosynthesis, ADP/GDP/CDP/UDP => dATP/dGTP/dCTP/dUTP (M00053)
  Pyrimidine deoxyribonucleotide biosynthesis, UDP => dTTP (M00938)
  Guanine ribonucleotide degradation, GMP => Urate (M00959)
  Adenine ribonucleotide degradation, AMP => Urate (M00958)
